Biosynthesis of secondary metabolites - Rhizobium rosettiformans (part 2 of 3)
KEGG pathway rros01110
Organism: Rhizobium rosettiformans (Prokaryotes > Bacteria > Alphaproteobacteria > Rhizobium)
Genes are placed on KEGG's reference pathway by orthology. The organism may not use every step.
Only part of this genome's gene assignments is listed here.

Ubiquinone biosynthesis, prokaryotes, chorismate (+ polyprenyl-PP) => ubiquinol (module M00117, partly present)
6) 2-Polyprenyl-6-methoxyphenol <=> 2-Methoxy-6-all-trans-polyprenyl-1,4-benzoquinol. 2-Polyprenyl-6-methoxyphenol + Oxygen <=> 2-Methoxy-6-all-trans-polyprenyl-1,4-benzoquinol + H2O (R12658, EC 1.14.13.-). Catalysed by 2-octaprenyl-6-methoxyphenol hydroxylase: D4A92_05580, D4A92_17555.
7) 2-Methoxy-6-all-trans-polyprenyl-1,4-benzoquinol <=> 5-Methoxy-2-methyl-3-(all-trans-polyprenyl)benzene-1,4-diol. S-Adenosyl-L-methionine + 2-Methoxy-6-all-trans-polyprenyl-1,4-benzoquinol <=> S-Adenosyl-L-homocysteine + 5-Methoxy-2-methyl-3-(all-trans-polyprenyl)benzene-1,4-diol (R09737, EC 2.1.1.201). Catalysed by demethylmenaquinone methyltransferase / 2-methoxy-6-polyprenyl-1,4-benzoquinol methylase: ubiE (D4A92_08470).
8) 5-Methoxy-2-methyl-3-(all-trans-polyprenyl)benzene-1,4-diol <=> 3-Demethylubiquinol. Reaction R12067.
9) 3-Demethylubiquinol <=> Ubiquinol. S-Adenosyl-L-methionine + 3-Demethylubiquinol <=> S-Adenosyl-L-homocysteine + Ubiquinol (R12657, EC 2.1.1.64). Catalysed by 2-polyprenyl-6-hydroxyphenyl methylase / 3-demethylubiquinone-9 3-methyltransferase: ubiG.

Ornithine-ammonia cycle (module M00978, partly present)
1) Ammonia <=> L-Glutamine. ATP + L-Glutamate + Ammonia <=> ADP + Orthophosphate + L-Glutamine (R00253, EC 6.3.1.2). Catalysed by glutamine synthetase: glnT (D4A92_02875), D4A92_10465, D4A92_10650, D4A92_13945, glnA (D4A92_17460), D4A92_19480, D4A92_21090.
2) L-Glutamine <=> Carbamoyl phosphate. 2 ATP + L-Glutamine + HCO3- + H2O <=> 2 ADP + Orthophosphate + L-Glutamate + Carbamoyl phosphate (R00575, EC 6.3.5.5). Catalysed by carbamoyl-phosphate synthase large subunit: D4A92_20065; carbamoyl-phosphate synthase small subunit: D4A92_20020.
3) Carbamoyl phosphate <=> L-Citrulline. Carbamoyl phosphate + L-Ornithine <=> Orthophosphate + L-Citrulline (R01398, EC 2.1.3.3). Catalysed by ornithine carbamoyltransferase: argF (D4A92_09040), argF (D4A92_24120).
4) L-Citrulline <=> N-(L-Arginino)succinate. ATP + L-Citrulline + L-Aspartate <=> AMP + Diphosphate + N-(L-Arginino)succinate (R01954, EC 6.3.4.5). Catalysed by argininosuccinate synthase: D4A92_04915.
5) N-(L-Arginino)succinate <=> L-Arginine. N-(L-Arginino)succinate <=> Fumarate + L-Arginine (R01086, EC 4.3.2.1). Catalysed by argininosuccinate lyase: argH (D4A92_04300), argH (D4A92_23850).
6) L-Arginine <=> CO2 + Ammonia. Reaction R13308.

Spirilloxanthin biosynthesis, bacteria, lycopene => spirilloxanthin (module M01039, partly present)
1) Lycopene <=> 1-Hydroxy-1,2-dihydrolycopene. Lycopene + H2O <=> 1-Hydroxy-1,2-dihydrolycopene (R07519, EC 4.2.1.131). Catalysed by carotenoid 1,2-hydratase: D4A92_02610.
2) 1-Hydroxy-1,2-dihydrolycopene <=> 3,4-Dehydrorhodopin. 1-Hydroxy-1,2-dihydrolycopene + Acceptor <=> 3,4-Dehydrorhodopin + Reduced acceptor (R07520, EC 1.3.99.27). Catalysed by 1-hydroxycarotenoid 3,4-desaturase: crtI (D4A92_02615).
3) 3,4-Dehydrorhodopin <=> Anhydrorhodovibrin. Reaction R07521.
4) Anhydrorhodovibrin <=> Rhodovibrin. Anhydrorhodovibrin + H2O <=> Rhodovibrin (R07522, EC 4.2.1.131). Catalysed by carotenoid 1,2-hydratase: D4A92_02610.
5) Rhodovibrin <=> Hydroxyspirilloxanthin (R07523, EC 1.3.99.27). Catalysed by 1-hydroxycarotenoid 3,4-desaturase: crtI.
6) Hydroxyspirilloxanthin <=> Spirilloxanthin. Reaction R07524.

Pantothenate biosynthesis, valine/L-aspartate => pantothenate (module M00119, partly present)
1) L-Valine <=> 3-Methyl-2-oxobutanoic acid. Reaction R01214 (D4A92_10575, D4A92_11880), as in step 5 of module M00019.
2) 3-Methyl-2-oxobutanoic acid <=> 2-Dehydropantoate. 5,10-Methylenetetrahydrofolate + 3-Methyl-2-oxobutanoic acid + H2O <=> Tetrahydrofolate + 2-Dehydropantoate (R01226, EC 2.1.2.11). Catalysed by 3-methyl-2-oxobutanoate hydroxymethyltransferase: panB (D4A92_19110), D4A92_23735.
3) 2-Dehydropantoate <=> (R)-Pantoate. Reaction R02472.
4) New starting compound: L-Aspartate <=> beta-Alanine. Reaction R00489.
5) (R)-Pantoate + beta-Alanine <=> Pantothenate. ATP + (R)-Pantoate + beta-Alanine <=> AMP + Diphosphate + Pantothenate (R02473, EC 6.3.2.1). Catalysed by pantoate--beta-alanine ligase: D4A92_19105.

Further reactions
  Acetyl-CoA <=> Acetoacetyl-CoA. 2 Acetyl-CoA <=> CoA + Acetoacetyl-CoA (R00238, EC 2.3.1.9). Catalysed by acetyl-CoA C-acetyltransferase: D4A92_03140, D4A92_05040, D4A92_09180.
  2-Phosphoglycolate <=> Glycolate. 2-Phosphoglycolate + H2O <=> Glycolate + Orthophosphate (R01334, EC 3.1.3.18). Catalysed by phosphoglycolate phosphatase: D4A92_11550, D4A92_16505, D4A92_18605.
  Glycolate + Oxygen <=> Glyoxylate + Hydrogen peroxide (R00475, EC 1.1.3.15). Catalysed by glycolate dehydrogenase FAD-linked subunit: D4A92_11335; glycolate dehydrogenase FAD-binding subunit: D4A92_11340; glycolate dehydrogenase iron-sulfur subunit: D4A92_11350.
  Hydrogen peroxide <=> Oxygen. 2 Hydrogen peroxide <=> Oxygen + 2 H2O (R00009, EC 1.11.1.6). Catalysed by catalase: D4A92_10930.
  Glycine <=> L-Serine. 5,10-Methylenetetrahydrofolate + Glycine + H2O <=> Tetrahydrofolate + L-Serine (R00945, EC 2.1.2.1). Catalysed by glycine hydroxymethyltransferase: D4A92_14815.
  Hydroxypyruvate <=> D-Glycerate. D-Glycerate + NAD+ <=> Hydroxypyruvate + NADH + H+ (R01388, EC 1.1.1.26, 1.1.1.29, 1.1.1.81). Catalysed by glyoxylate reductase: D4A92_07240; glycerate dehydrogenase: D4A92_01900; glyoxylate/hydroxypyruvate reductase: D4A92_07385.
  Hydroxypyruvate <=> D-Glycerate. D-Glycerate + NADP+ <=> Hydroxypyruvate + NADPH + H+ (R01392, EC 1.1.1.79, 1.1.1.81). Catalysed by glyoxylate/hydroxypyruvate reductase: D4A92_07385.
  Glycine <=> Ammonia. Glycine + Tetrahydrofolate + NAD+ <=> 5,10-Methylenetetrahydrofolate + Ammonia + CO2 + NADH + H+ (R01221, EC 1.4.1.27). Catalysed by glycine cleavage system P protein (glycine dehydrogenase): gcvP (D4A92_16460); dihydrolipoyl dehydrogenase: lpdA (D4A92_03170), D4A92_04735, lpdA (D4A92_17175); glycine cleavage system T protein (aminomethyltransferase): gcvT (D4A92_16470); glycine cleavage system H protein: gcvH (D4A92_16465).
  Demethylmenaquinol <=> Menaquinol. Demethylmenaquinol + S-Adenosyl-L-methionine <=> Menaquinol + S-Adenosyl-L-homocysteine (R09736, EC 2.1.1.163). Catalysed by demethylmenaquinone methyltransferase / 2-methoxy-6-polyprenyl-1,4-benzoquinol methylase: ubiE.
  D-Fructose 6-phosphate <=> D-Mannose 6-phosphate. D-Mannose 6-phosphate <=> D-Fructose 6-phosphate (R00772, EC 5.3.1.8). Catalysed by mannose-1-phosphate guanylyltransferase / mannose-6-phosphate isomerase: D4A92_22665.
  D-Mannose 6-phosphate <=> D-Mannose 1-phosphate (R01818, EC 5.4.2.8). Catalysed by phosphomannomutase: D4A92_07010.
  D-Mannose 1-phosphate <=> GDP-mannose. GTP + D-Mannose 1-phosphate <=> Diphosphate + GDP-mannose (R00885, EC 2.7.7.13). Catalysed by mannose-1-phosphate guanylyltransferase: D4A92_01135; mannose-1-phosphate guanylyltransferase / mannose-6-phosphate isomerase: D4A92_22665.
  L-Galactose <=> L-Galactono-1,4-lactone. L-Galactose + NAD+ <=> L-Galactono-1,4-lactone + NADH + H+ (R07675, EC 1.1.1.122). Catalysed by D-threo-aldose 1-dehydrogenase: D4A92_05205.
  Glycine <=> 5-Aminolevulinate. Succinyl-CoA + Glycine <=> 5-Aminolevulinate + CoA + CO2 (R00830, EC 2.3.1.37). Catalysed by 5-aminolevulinate synthase: hemA (D4A92_02685), hemA (D4A92_04555).
  Anthraniloyl-CoA <=> 2-Methylquinolin-4-ol. Anthraniloyl-CoA + 2 Malonyl-CoA <=> 2-Methylquinolin-4-ol + 3 CO2 + 3 CoA (R12049, EC 2.3.1.-). Catalysed by acyl carrier protein: D4A92_14450.
  Indoleglycerol phosphate <=> Indole. Indoleglycerol phosphate <=> Indole + D-Glyceraldehyde 3-phosphate (R02340, EC 4.2.1.20). Catalysed by tryptophan synthase alpha chain: D4A92_06090; tryptophan synthase beta chain: trpB.
  L-Methionine <=> S-Adenosyl-L-methionine. Orthophosphate + Diphosphate + S-Adenosyl-L-methionine <=> ATP + L-Methionine + H2O (R00177, EC 2.5.1.6). Catalysed by S-adenosylmethionine synthetase: D4A92_08695.
  gamma-Carotene <=> 1'-Hydroxy-gamma-carotene. gamma-Carotene + H2O <=> 1'-Hydroxy-gamma-carotene (R07516, EC 4.2.1.131). Catalysed by carotenoid 1,2-hydratase: D4A92_02610.
  dTDP-glucose <=> dTDP-4-oxo-6-deoxy-D-glucose. dTDP-glucose <=> dTDP-4-oxo-6-deoxy-D-glucose + H2O (R06513, EC 4.2.1.46). Catalysed by dTDP-glucose 4,6-dehydratase: D4A92_03435.
  L-Arogenate <=> L-Phenylalanine. L-Arogenate <=> L-Phenylalanine + H2O + CO2 (R00691, EC 4.2.1.51). Catalysed by prephenate dehydratase: D4A92_07210.
  3-Dehydroshikimate <=> 3,4-Dihydroxybenzoate. 3-Dehydroshikimate <=> 3,4-Dihydroxybenzoate + H2O (R01627, EC 4.2.1.118). Catalysed by 3-dehydroshikimate dehydratase: D4A92_07710, D4A92_21715.
  L-Glutamate + L-Cysteine => gamma-L-Glutamyl-L-cysteine. ATP + L-Glutamate + L-Cysteine <=> ADP + Orthophosphate + gamma-L-Glutamyl-L-cysteine (R00894, EC 6.3.2.2). Catalysed by glutamate---cysteine ligase: D4A92_11270.
  trans,trans-Farnesyl diphosphate <=> di-trans,poly-cis-Undecaprenyl diphosphate. trans,trans-Farnesyl diphosphate + 8 Isopentenyl diphosphate <=> di-trans,poly-cis-Undecaprenyl diphosphate + 8 Diphosphate (R06447, EC 2.5.1.31). Catalysed by undecaprenyl diphosphate synthase: D4A92_16875.
  trans,trans-Farnesyl diphosphate <=> all-trans-Octaprenyl diphosphate. trans,trans-Farnesyl diphosphate + 5 Isopentenyl diphosphate <=> all-trans-Octaprenyl diphosphate + 5 Diphosphate (R09248, EC 2.5.1.90). Catalysed by octaprenyl-diphosphate synthase: D4A92_11690.
  Acyl-carrier protein + Malonyl-CoA <=> Malonyl-[acyl-carrier protein]. Malonyl-CoA + Acyl-carrier protein <=> CoA + Malonyl-[acyl-carrier protein] (R01626, EC 2.3.1.39). Catalysed by [acyl-carrier-protein] S-malonyltransferase: fabD (D4A92_14440).
  Acetyl-CoA <=> Malonyl-CoA. ATP + Acetyl-CoA + HCO3- <=> ADP + Orthophosphate + Malonyl-CoA (R00742, EC 6.4.1.2). Catalysed by acetyl-CoA carboxylase, biotin carboxylase subunit: accC (D4A92_15500); acetyl-CoA carboxylase carboxyl transferase subunit alpha: D4A92_04460; acetyl-CoA carboxylase carboxyl transferase subunit beta: D4A92_06095; acetyl-CoA carboxylase biotin carboxyl carrier protein: D4A92_15505; acetyl-CoA/propionyl-CoA/long-chain acyl-CoA carboxylase, biotin carboxylase, biotin carboxyl carrier protein: D4A92_09965.
  Acetaldehyde <=> Acetate. Acetaldehyde + NAD+ + H2O <=> Acetate + NADH + H+ (R00710, EC 1.2.1.3). Catalysed by aldehyde dehydrogenase (NAD+): D4A92_00160, D4A92_06675.
  Acetate <=> Acetyl-CoA. ATP + Acetate + CoA <=> AMP + Diphosphate + Acetyl-CoA (R00235, EC 6.2.1.1). Catalysed by acetyl-CoA synthetase: D4A92_04195, acs (D4A92_05925).
  cis-beta-D-Glucosyl-2-hydroxycinnamate <=> cis-2-Hydroxycinnamate. cis-beta-D-Glucosyl-2-hydroxycinnamate + H2O <=> cis-2-Hydroxycinnamate + D-Glucose (R04998, EC 3.2.1.21). Catalysed by beta-glucosidase: D4A92_17375; beta-glucosidase: D4A92_01450.
  Acetaldehyde <=> Acetate. Acetaldehyde + NADP+ + H2O <=> Acetate + NADPH + H+ (R00711, EC 1.2.1.-). Catalysed by aldehyde dehydrogenase: D4A92_20285.
  Malonyl-CoA <=> Dodecanoyl-[acyl-carrier protein]. Malonyl-CoA + Acetyl-CoA <=> Dodecanoyl-[acyl-carrier protein] (R11671). Catalysed by 3-oxoacyl-[acyl-carrier protein] reductase: D4A92_13865, D4A92_13965, fabG (D4A92_14445), D4A92_18185; enoyl-[acyl-carrier protein] reductase I: fabI (D4A92_12225); [acyl-carrier-protein] S-malonyltransferase: fabD.
  L-Aspartate <=> Oxaloacetate. L-Aspartate + 2-Oxoglutarate <=> Oxaloacetate + L-Glutamate (R00355, EC 2.6.1.1). Catalysed by aspartate aminotransferase: D4A92_20180.
  Oxaloacetate <=> Phosphoenolpyruvate. ATP + Oxaloacetate <=> ADP + Phosphoenolpyruvate + CO2 (R00341, EC 4.1.1.49). Catalysed by phosphoenolpyruvate carboxykinase (ATP): D4A92_06165.
  Phosphoenolpyruvate + Glycerone <=> Pyruvate + Glycerone phosphate (R01012, EC 2.7.1.121). Catalysed by phosphoenolpyruvate---glycerone phosphotransferase subunit DhaK: dhaK (D4A92_23155).
  Pyruvate <=> Phosphoenolpyruvate. ATP + Pyruvate + H2O <=> AMP + Phosphoenolpyruvate + Orthophosphate (R00199, EC 2.7.9.2). Catalysed by pyruvate, water dikinase: D4A92_07695.
  Pyruvate <=> Phosphoenolpyruvate. ATP + Pyruvate <=> ADP + Phosphoenolpyruvate (R00200, EC 2.7.1.40). Catalysed by pyruvate kinase: pyk (D4A92_00910), D4A92_09200.
  Pyruvate <=> Acetyl-CoA. Pyruvate + CoA + NAD+ <=> Acetyl-CoA + CO2 + NADH + H+ (R00209, EC 1.2.1.104). Catalysed by pyruvate dehydrogenase E1 component subunit alpha: pdhA (D4A92_17150); pyruvate dehydrogenase E1 component subunit beta: D4A92_17155; dihydrolipoyl dehydrogenase: lpdA, D4A92_04735; pyruvate dehydrogenase E2 component (dihydrolipoyllysine-residue acetyltransferase): D4A92_17160.
  Feruloyl-CoA <=> 4-Hydroxy-3-methoxyphenyl-beta-hydroxypropanoyl-CoA. Feruloyl-CoA + H2O <=> 4-Hydroxy-3-methoxyphenyl-beta-hydroxypropanoyl-CoA (R05772, EC 4.1.2.61). Catalysed by feruloyl-CoA hydratase/lyase: D4A92_09955.
  4-Hydroxy-3-methoxyphenyl-beta-hydroxypropanoyl-CoA <=> 4-Hydroxy-3-methoxy-benzaldehyde. 4-Hydroxy-3-methoxyphenyl-beta-hydroxypropanoyl-CoA <=> 4-Hydroxy-3-methoxy-benzaldehyde + Acetyl-CoA (R05773, EC 4.1.2.61). Catalysed by feruloyl-CoA hydratase/lyase: D4A92_09955.
  Sinapyl alcohol <=> Syringyl lignin (R03919, EC 1.11.1.21). Catalysed by catalase-peroxidase: katG (D4A92_09240).
  L-Tyrosine <=> 3-(4-Hydroxyphenyl)pyruvate. L-Tyrosine + 2-Oxoglutarate <=> 3-(4-Hydroxyphenyl)pyruvate + L-Glutamate (R00734, EC 2.6.1.1, 2.6.1.57, 2.6.1.9). Catalysed by aspartate aminotransferase: D4A92_20180; histidinol-phosphate aminotransferase: D4A92_04370, D4A92_05075, D4A92_14010; aromatic-amino-acid transaminase: D4A92_09700.
  Coniferyl alcohol <=> Guaiacyl lignin (R02596, EC 1.11.1.21). Catalysed by catalase-peroxidase: katG.
  4-Coumaryl alcohol <=> p-Hydroxyphenyl lignin (R04007, EC 1.11.1.21). Catalysed by catalase-peroxidase: katG.
  Geranylgeranyl diphosphate <=> Phytyl diphosphate. Geranylgeranyl diphosphate + 3 H+ + 3 NADPH <=> Phytyl diphosphate + 3 NADP+ (R02063, EC 1.3.1.83). Catalysed by geranylgeranyl diphosphate/geranylgeranyl-bacteriochlorophyllide a reductase: D4A92_02775.
  all-trans-Neurosporene <=> Chloroxanthin. all-trans-Neurosporene + H2O <=> Chloroxanthin (R07532, EC 4.2.1.131). Catalysed by carotenoid 1,2-hydratase: D4A92_02610.
  Chloroxanthin <=> Demethylspheroidene (R07534, EC 1.3.99.27). Catalysed by 1-hydroxycarotenoid 3,4-desaturase: crtI.
  Spheroidene <=> Hydroxyspheroidene. Spheroidene + H2O <=> Hydroxyspheroidene (R07536, EC 4.2.1.131). Catalysed by carotenoid 1,2-hydratase: D4A92_02610.
  Spheroidenone <=> Hydroxyspheroidenone. Spheroidenone + H2O <=> Hydroxyspheroidenone (R07539, EC 4.2.1.131). Catalysed by carotenoid 1,2-hydratase: D4A92_02610.
  Dimethylallyl diphosphate <=> tRNA containing 6-isopentenyladenosine. Dimethylallyl diphosphate + tRNA adenine <=> Diphosphate + tRNA containing 6-isopentenyladenosine (R01122, EC 2.5.1.75). Catalysed by tRNA dimethylallyltransferase: miaA (D4A92_18985).
  Dimethylallyl diphosphate <=> 1-Hydroxy-2-methyl-2-butenyl 4-diphosphate. Dimethylallyl diphosphate + 2 Oxidized ferredoxin + H2O <=> 1-Hydroxy-2-methyl-2-butenyl 4-diphosphate + 2 Reduced ferredoxin + 2 H+ (R08210, EC 1.17.7.4). Catalysed by 4-hydroxy-3-methylbut-2-en-1-yl diphosphate reductase: ispH.
  Menaquinone <=> Menaquinol. Menaquinone + H+ + NADH <=> Menaquinol + NAD+ (R02964, EC 1.6.5.2). Catalysed by NAD(P)H dehydrogenase (quinone): D4A92_08185, D4A92_17685; NAD(P)H dehydrogenase (quinone): D4A92_16010; NAD(P)H dehydrogenase (quinone): D4A92_09740.
  Phylloquinol <=> Phylloquinone. Phylloquinone + NADH + H+ <=> Phylloquinol + NAD+ (R03816, EC 1.6.5.2). Catalysed by NAD(P)H dehydrogenase (quinone): D4A92_08185, D4A92_17685; NAD(P)H dehydrogenase (quinone): D4A92_16010; NAD(P)H dehydrogenase (quinone): D4A92_09740.
  2-Oxoglutarate <=> Succinyl-CoA. 2-Oxoglutarate + CoA + NAD+ <=> Succinyl-CoA + CO2 + NADH + H+ (R08549, EC 1.2.1.105). Catalysed by 2-oxoglutarate dehydrogenase E1 component: D4A92_04760; dihydrolipoyl dehydrogenase: lpdA, D4A92_04735; 2-oxoglutarate dehydrogenase E2 component (dihydrolipoamide succinyltransferase): odhB (D4A92_04755).
  L-Glutamate <=> 2-Oxoglutarate. 2 L-Glutamate + NADP+ <=> L-Glutamine + 2-Oxoglutarate + NADPH + H+ (R00114, EC 1.4.1.13). Catalysed by glutamate synthase (NADPH) large chain: D4A92_01060; glutamate synthase (NADPH) small chain: D4A92_01045.
  L-Glutamate <=> L-Glutamyl 5-phosphate. ATP + L-Glutamate <=> ADP + L-Glutamyl 5-phosphate (R00239, EC 2.7.2.11). Catalysed by glutamate 5-kinase: D4A92_05375.
  L-Glutamate <=> N-Acetyl-L-glutamate. Acetyl-CoA + L-Glutamate <=> CoA + N-Acetyl-L-glutamate (R00259, EC 2.3.1.1). Catalysed by glutamate N-acetyltransferase / amino-acid N-acetyltransferase: argJ (D4A92_04165).
  N-Acetyl-L-glutamate <=> N-Acetyl-L-glutamate 5-phosphate. ATP + N-Acetyl-L-glutamate <=> ADP + N-Acetyl-L-glutamate 5-phosphate (R02649, EC 2.7.2.8). Catalysed by acetylglutamate kinase: argB (D4A92_08805).
  Uroporphyrinogen I <=> Coproporphyrinogen I. Uroporphyrinogen I <=> Coproporphyrinogen I + 4 CO2 (R04972, EC 4.1.1.37). Catalysed by uroporphyrinogen decarboxylase: D4A92_05995.
  Protoporphyrin <=> Magnesium protoporphyrin. ATP + Protoporphyrin + Magnesium cation + H2O <=> ADP + Orthophosphate + Magnesium protoporphyrin + 2 H+ (R03877, EC 6.6.1.1). Catalysed by magnesium chelatase subunit H: D4A92_02735; magnesium chelatase subunit D: D4A92_02590; magnesium chelatase subunit I: bchI (D4A92_02585).
  Magnesium protoporphyrin <=> Magnesium protoporphyrin monomethyl ester. S-Adenosyl-L-methionine + Magnesium protoporphyrin <=> S-Adenosyl-L-homocysteine + Magnesium protoporphyrin monomethyl ester (R04237, EC 2.1.1.11). Catalysed by magnesium-protoporphyrin O-methyltransferase: D4A92_02725.
  Magnesium protoporphyrin monomethyl ester <=> 13(1)-Hydroxy-magnesium-protoporphyrin IX 13-monomethyl ester. Magnesium protoporphyrin monomethyl ester + NADPH + H+ + Oxygen <=> 13(1)-Hydroxy-magnesium-protoporphyrin IX 13-monomethyl ester + NADP+ + H2O (R06265, EC 1.14.13.81). Catalysed by magnesium-protoporphyrin IX monomethyl ester (oxidative) cyclase: acsF (D4A92_02695).
  13(1)-Hydroxy-magnesium-protoporphyrin IX 13-monomethyl ester <=> 13(1)-Oxo-magnesium-protoporphyrin IX 13-monomethyl ester. 13(1)-Hydroxy-magnesium-protoporphyrin IX 13-monomethyl ester + NADPH + H+ + Oxygen <=> 13(1)-Oxo-magnesium-protoporphyrin IX 13-monomethyl ester + NADP+ + 2 H2O (R06266, EC 1.14.13.81). Catalysed by magnesium-protoporphyrin IX monomethyl ester (oxidative) cyclase: acsF.
  13(1)-Oxo-magnesium-protoporphyrin IX 13-monomethyl ester <=> Divinylprotochlorophyllide. 13(1)-Oxo-magnesium-protoporphyrin IX 13-monomethyl ester + NADPH + H+ + Oxygen <=> Divinylprotochlorophyllide + NADP+ + 2 H2O (R06267, EC 1.14.13.81). Catalysed by magnesium-protoporphyrin IX monomethyl ester (oxidative) cyclase: acsF.
  13(1)-Oxo-magnesium-protoporphyrin IX 13-monomethyl ester <=> Divinylprotochlorophyllide. 13(1)-Oxo-magnesium-protoporphyrin IX 13-monomethyl ester + S-Adenosyl-L-methionine <=> Divinylprotochlorophyllide + 5'-Deoxyadenosine + L-Methionine (R06270, EC 1.21.98.3). Catalysed by anaerobic magnesium-protoporphyrin IX monomethyl ester cyclase: bchE (D4A92_17255).
  13(1)-Hydroxy-magnesium-protoporphyrin IX 13-monomethyl ester <=> 13(1)-Oxo-magnesium-protoporphyrin IX 13-monomethyl ester. 13(1)-Hydroxy-magnesium-protoporphyrin IX 13-monomethyl ester + S-Adenosyl-L-methionine <=> 13(1)-Oxo-magnesium-protoporphyrin IX 13-monomethyl ester + 5'-Deoxyadenosine + L-Methionine (R06269, EC 1.21.98.3). Catalysed by anaerobic magnesium-protoporphyrin IX monomethyl ester cyclase: bchE.
  Magnesium protoporphyrin monomethyl ester <=> 13(1)-Hydroxy-magnesium-protoporphyrin IX 13-monomethyl ester. Magnesium protoporphyrin monomethyl ester + S-Adenosyl-L-methionine + H2O <=> 13(1)-Hydroxy-magnesium-protoporphyrin IX 13-monomethyl ester + 5'-Deoxyadenosine + L-Methionine (R06268, EC 1.21.98.3). Catalysed by anaerobic magnesium-protoporphyrin IX monomethyl ester cyclase: bchE.
  Heme <=> Heme O. Heme + H2O + trans,trans-Farnesyl diphosphate <=> Heme O + Diphosphate (R07411, EC 2.5.1.141). Catalysed by heme o synthase: D4A92_12305.
  Heme O <=> Heme A. Heme O + H2O + 2 Acceptor <=> Heme A + 2 Reduced acceptor (R07412, EC 1.17.99.9). Catalysed by heme a synthase: D4A92_14945.
  Heme <=> Biliverdin-IX-delta. Heme + 3 Reduced acceptor + 3 Oxygen <=> Biliverdin-IX-delta + CO + Fe2+ + 3 Acceptor + 3 H2O (R11816, EC 1.14.99.58). Catalysed by heme oxygenase (biliverdin-IX-beta and delta-forming): D4A92_20850.
  3-Phospho-D-glycerate <=> 3-Phospho-D-glyceroyl phosphate. ATP + 3-Phospho-D-glycerate <=> ADP + 3-Phospho-D-glyceroyl phosphate (R01512, EC 2.7.2.3). Catalysed by phosphoglycerate kinase: D4A92_00780.
  3-Phospho-D-glycerate <=> 3-Phosphonooxypyruvate. 3-Phospho-D-glycerate + NAD+ <=> 3-Phosphonooxypyruvate + NADH + H+ (R01513, EC 1.1.1.95). Catalysed by D-3-phosphoglycerate dehydrogenase / 2-oxoglutarate reductase: D4A92_00600.
  L-Serine <=> Pyruvate. L-Serine <=> Pyruvate + Ammonia (R00220, EC 4.3.1.17, 4.3.1.19). Catalysed by L-serine dehydratase: D4A92_17830; threonine dehydratase: ilvA (D4A92_16050); L-serine/L-threonine ammonia-lyase: D4A92_05515.
  L-Serine <=> O-Phospho-L-serine. O-Phospho-L-serine + H2O <=> L-Serine + Orthophosphate (R00582, EC 3.1.3.3). Catalysed by phosphoserine phosphatase: serB (D4A92_18990).
  O-Phospho-L-serine <=> 3-Phosphonooxypyruvate. O-Phospho-L-serine + 2-Oxoglutarate <=> 3-Phosphonooxypyruvate + L-Glutamate (R04173, EC 2.6.1.52). Catalysed by phosphoserine aminotransferase: D4A92_00605.
  L-Cystathionine <=> L-Homocysteine. L-Cystathionine + H2O <=> L-Homocysteine + Ammonia + Pyruvate (R01286, EC 4.4.1.13). Catalysed by cysteine-S-conjugate beta-lyase: D4A92_16765.
  L-Homocysteine <=> L-Methionine. 5-Methyltetrahydrofolate + L-Homocysteine <=> Tetrahydrofolate + L-Methionine (R00946, EC 2.1.1.13). Catalysed by 5-methyltetrahydrofolate--homocysteine methyltransferase: bmt (D4A92_17305), D4A92_17660, D4A92_19545.
  2-(2'-Methylthio)ethylmalic acid <=> 3-(2'-Methylthio)ethylmalic acid (R08620, EC 4.2.1.170). Catalysed by 3-isopropylmalate/(R)-2-methylmalate dehydratase large subunit: leuC.
  2-Oxo-5-methylthiopentanoic acid <=> Homomethionine. 2-Oxo-5-methylthiopentanoic acid + L-Amino acid <=> Homomethionine + 2-Oxo acid (R08622, EC 2.6.1.-). Catalysed by branched-chain amino acid aminotransferase: D4A92_10575, D4A92_11880.
  D-Glycerate <=> 2-Phospho-D-glycerate. D-Glycerate + ATP <=> 2-Phospho-D-glycerate + ADP (R08572, EC 2.7.1.165). Catalysed by glycerate 2-kinase: D4A92_03980.
  2-Phospho-D-glycerate <=> Phosphoenolpyruvate. 2-Phospho-D-glycerate <=> Phosphoenolpyruvate + H2O (R00658, EC 4.2.1.11). Catalysed by enolase 1/2/3: D4A92_17140.
  2-Phospho-D-glycerate <=> 3-Phospho-D-glycerate (R01518, EC 5.4.2.11). Catalysed by 2,3-bisphosphoglycerate-dependent phosphoglycerate mutase: D4A92_07325; 2,3-bisphosphoglycerate-dependent phosphoglycerate mutase: D4A92_17705.
  Ammonia <=> Carbamoyl phosphate. ATP + Ammonia + HCO3- <=> ADP + Carbamoyl phosphate + H2O (R00150, EC 2.7.2.2). Catalysed by carbamate kinase: arcC (D4A92_24125).
  Ammonia <=> L-Glutamine. L-Glutamine + H2O <=> L-Glutamate + Ammonia (R00256, EC 3.5.1.2, 6.3.5.5). Catalysed by glutaminase: D4A92_18330; carbamoyl-phosphate synthase large subunit: D4A92_20065; carbamoyl-phosphate synthase small subunit: D4A92_20020; phosphoribosylformylglycinamidine synthase subunit PurQ / glutaminase: purQ (D4A92_18255).
  L-Proline <=> (S)-1-Pyrroline-5-carboxylate. L-Proline + NAD+ <=> (S)-1-Pyrroline-5-carboxylate + NADH + H+ (R01248, EC 1.5.1.2). Catalysed by pyrroline-5-carboxylate reductase: D4A92_20230.
  L-Proline <=> (S)-1-Pyrroline-5-carboxylate. L-Proline + NADP+ <=> (S)-1-Pyrroline-5-carboxylate + NADPH + H+ (R01251, EC 1.5.1.2). Catalysed by pyrroline-5-carboxylate reductase: D4A92_20230.
  L-Proline <=> (S)-1-Pyrroline-5-carboxylate. L-Proline + Quinone <=> (S)-1-Pyrroline-5-carboxylate + Hydroquinone (R01253, EC 1.5.5.2). Catalysed by RHH-type transcriptional regulator, proline utilization regulon repressor / proline dehydrogenase / delta 1-pyrroline-5-carboxylate dehydrogenase: putA (D4A92_20780).
  ATP + Glycerol <=> ADP + sn-Glycerol 3-phosphate (R00847, EC 2.7.1.30). Catalysed by glycerol kinase: glpK (D4A92_06960).
  Links D-Glyceraldehyde and D-Glycerate. D-Glyceraldehyde + NAD+ + H2O <=> D-Glycerate + NADH + H+ (R01752, EC 1.2.1.3). Catalysed by aldehyde dehydrogenase (NAD+): D4A92_00160, D4A92_06675.
  CDP-diacylglycerol <=> Phosphatidylserine. CDP-diacylglycerol + L-Serine <=> CMP + Phosphatidylserine (R01800, EC 2.7.8.8). Catalysed by CDP-diacylglycerol---serine O-phosphatidyltransferase: D4A92_14265.
  Phosphatidylserine <=> Phosphatidylethanolamine. Phosphatidylserine <=> Phosphatidylethanolamine + CO2 (R02055, EC 4.1.1.65). Catalysed by phosphatidylserine decarboxylase: D4A92_14270.
  Phosphatidylethanolamine <=> Phosphatidate. Phosphatidylethanolamine + H2O <=> Ethanolamine + Phosphatidate (R02051, EC 3.1.4.4). Catalysed by phospholipase D1/2: D4A92_11095.
  Phosphatidate <=> CDP-diacylglycerol. CTP + Phosphatidate <=> Diphosphate + CDP-diacylglycerol (R01799, EC 2.7.7.41). Catalysed by phosphatidate cytidylyltransferase: D4A92_16880.
  CDP-diacylglycerol <=> Phosphatidylcholine. CDP-diacylglycerol + Choline <=> CMP + Phosphatidylcholine (R05794, EC 2.7.8.24). Catalysed by phosphatidylcholine synthase: D4A92_17550.
  Phosphatidylcholine <=> Phosphatidate. Phosphatidylcholine + H2O <=> Phosphatidate + Choline (R01310, EC 3.1.4.4). Catalysed by phospholipase D1/2: D4A92_11095.
  Phosphatidate <=> 1-Acyl-sn-glycerol 3-phosphate. Phosphatidate + CoA <=> 1-Acyl-sn-glycerol 3-phosphate + Acyl-CoA (R02241, EC 2.3.1.51). Catalysed by 1-acyl-sn-glycerol-3-phosphate acyltransferase: D4A92_04350.
  1,2-Diacyl-sn-glycerol <=> Phosphatidate. ATP + 1,2-Diacyl-sn-glycerol <=> ADP + Phosphatidate (R02240, EC 2.7.1.107). Catalysed by diacylglycerol kinase (ATP): D4A92_18755, D4A92_23920.
  Phosphatidylethanolamine <=> Phosphatidyl-N-methylethanolamine. S-Adenosyl-L-methionine + Phosphatidylethanolamine <=> S-Adenosyl-L-homocysteine + Phosphatidyl-N-methylethanolamine (R02056, EC 2.1.1.17). Catalysed by phosphatidylethanolamine/phosphatidyl-N-methylethanolamine N-methyltransferase: D4A92_08330.
  Phosphatidyl-N-methylethanolamine <=> Phosphatidyl-N-dimethylethanolamine. S-Adenosyl-L-methionine + Phosphatidyl-N-methylethanolamine <=> S-Adenosyl-L-homocysteine + Phosphatidyl-N-dimethylethanolamine (R03424, EC 2.1.1.71). Catalysed by phosphatidylethanolamine/phosphatidyl-N-methylethanolamine N-methyltransferase: D4A92_08330.
  Phosphatidyl-N-dimethylethanolamine <=> Phosphatidylcholine. S-Adenosyl-L-methionine + Phosphatidyl-N-dimethylethanolamine <=> S-Adenosyl-L-homocysteine + Phosphatidylcholine (R01320, EC 2.1.1.71). Catalysed by phosphatidylethanolamine/phosphatidyl-N-methylethanolamine N-methyltransferase: D4A92_08330.
  ADP <=> ATP. ATP + NDP <=> ADP + Nucleoside triphosphate (R00331, EC 2.7.4.6). Catalysed by nucleoside-diphosphate kinase: D4A92_14580.
  L-Glutamate 5-semialdehyde <=> L-Glutamyl 5-phosphate. L-Glutamate 5-semialdehyde + Orthophosphate + NADP+ <=> L-Glutamyl 5-phosphate + NADPH + H+ (R03313, EC 1.2.1.41). Catalysed by glutamate-5-semialdehyde dehydrogenase: D4A92_05380.
  N-Acetyl-L-glutamate 5-semialdehyde <=> N-Acetyl-L-glutamate 5-phosphate. N-Acetyl-L-glutamate 5-semialdehyde + Orthophosphate + NADP+ <=> N-Acetyl-L-glutamate 5-phosphate + NADPH + H+ (R03443, EC 1.2.1.38). Catalysed by N-acetyl-gamma-glutamyl-phosphate reductase: argC (D4A92_14955).
  L-Ornithine <=> Putrescine. L-Ornithine <=> Putrescine + CO2 (R00670, EC 4.1.1.17). Catalysed by ornithine decarboxylase: D4A92_01355.
  L-Ornithine <=> L-Proline. L-Ornithine <=> L-Proline + Ammonia (R00671, EC 4.3.1.12). Catalysed by ornithine cyclodeaminase: D4A92_09790.
